Burkholderia cepacia R1808 (ModelSEED/ProjectNotebooks): Reactions with no subsystem (part 2 of 3)
Organism: Burkholderia cepacia
394 reactions and 291 genes.

127. 12-methyl-3-hydroxy-tridecanoyl-ACP hydro-lyase (rxn05427), EC 4.2.1.0
   12-methyl-3-hydroxy-tridecanoyl-ACP <-> H2O + 12-methyl-trans-tridec-2-enoyl-ACP  (cytosol)
   Genes: peg_5729

128. 12-methyl-trans-tridec-2-enoyl-ACP:NAD+ oxidoreductase (A-specific) (rxn05449), EC 1.3.1.0
   H+ + 12-methyl-trans-tridec-2-enoyl-ACP + NADH -> NAD + 12-methyl-tridecanoyl-ACP  (cytosol)
   Genes: peg_5512

129. 12-methyl-tridecanoyl-ACP:malonyl-[acyl-carrier-protein] C-acyltransferase (decarboxylating) (rxn05429), EC 2.3.1.0
   H+ + 12-methyl-tridecanoyl-ACP + Malonyl-acyl-carrierprotein- -> ACP + 14-methyl-3-oxo-pentadecanoyl-ACP + CO2  (cytosol)
   Genes: peg_4656 or peg_2421 or peg_4652

130. 14-methyl-3-oxo-pentadecanoyl-ACP:NADP+ oxidoreductase (rxn05430), EC 1.1.1.0
   NADPH + H+ + 14-methyl-3-oxo-pentadecanoyl-ACP <-> 14-methyl-3-hydroxy-pentadecanoyl-ACP + NADP  (cytosol)
   Genes: peg_4654

131. 14-methyl-3-hydroxy-pentadecanoyl-ACP hydro-lyase (rxn05431), EC 4.2.1.0
   14-methyl-3-hydroxy-pentadecanoyl-ACP <-> H2O + 14-methyl-trans-pentadec-2-enoyl-ACP  (cytosol)
   Genes: peg_5729

132. 14-methyl-trans-pentadec-2-enoyl-ACP:NAD+ oxidoreductase (A-specific) (rxn05450), EC 1.3.1.0
   14-methyl-trans-pentadec-2-enoyl-ACP + H+ + NADH -> 14-methyl-pentadecanoyl-ACP + NAD  (cytosol)
   Genes: peg_5512

133. 5-methyl-3-oxo-hexanoyl-ACP:NADP+ oxidoreductase (rxn05385), EC 1.1.1.0
   NADPH + H+ + 5-methyl-3-oxo-hexanoyl-ACP <-> NADP + 5-methyl-3-hydroxy-hexanoyl-ACP  (cytosol)
   Genes: peg_4654

134. 5-methyl-3-hydroxy-hexanoyl-ACP hydro-lyase (rxn05386), EC 4.2.1.0
   5-methyl-3-hydroxy-hexanoyl-ACP <-> H2O + 5-methyl-trans-hex-2-enoyl-ACP  (cytosol)
   Genes: peg_5729

135. 5-methyl-trans-hex-2-enoyl-ACP:NAD+ oxidoreductase (A-specific) (rxn05439), EC 1.3.1.0
   H+ + NADH + 5-methyl-trans-hex-2-enoyl-ACP -> NAD + 5-methyl-hexanoyl-ACP  (cytosol)
   Genes: peg_5512

136. 5-methyl-hexanoyl-ACP:malonyl-[acyl-carrier-protein] C-acyltransferase (decarboxylating) (rxn05388), EC 2.3.1.0
   H+ + 5-methyl-hexanoyl-ACP + Malonyl-acyl-carrierprotein- -> ACP + 7-methyl-3-oxo-octanoyl-ACP + CO2  (cytosol)
   Genes: peg_4656 or peg_2421 or peg_4652

137. 7-methyl-3-oxo-octanoyl-ACP:NADP+ oxidoreductase (rxn05389), EC 1.1.1.0
   NADPH + H+ + 7-methyl-3-oxo-octanoyl-ACP <-> 7-methyl-3-hydroxy-octanoyl-ACP + NADP  (cytosol)
   Genes: peg_4654

138. 7-methyl-3-hydroxy-octanoyl-ACP hydro-lyase (rxn05390), EC 4.2.1.0
   7-methyl-3-hydroxy-octanoyl-ACP <-> H2O + 7-methyl-trans-oct-2-enoyl-ACP  (cytosol)
   Genes: peg_5729

139. 7-methyl-trans-oct-2-enoyl-ACP:NAD+ oxidoreductase (A-specific) (rxn05440), EC 1.3.1.0
   H+ + 7-methyl-trans-oct-2-enoyl-ACP + NADH -> NAD + 7-methyl-octanoyl-ACP  (cytosol)
   Genes: peg_5512

140. 7-methyl-octanoyl-ACP:malonyl-[acyl-carrier-protein] C-acyltransferase (decarboxylating) (rxn05392), EC 2.3.1.0
   H+ + 7-methyl-octanoyl-ACP + Malonyl-acyl-carrierprotein- -> ACP + 9-methyl-3-oxo-decanoyl-ACP + CO2  (cytosol)
   Genes: peg_4656 or peg_2421 or peg_4652

141. 9-methyl-3-oxo-decanoyl-ACP:NADP+ oxidoreductase (rxn05393), EC 1.1.1.0
   NADPH + H+ + 9-methyl-3-oxo-decanoyl-ACP <-> NADP + 9-methyl-3-hydroxy-decanoyl-ACP  (cytosol)
   Genes: peg_4654

142. 9-methyl-3-hydroxy-decanoyl-ACP hydro-lyase (rxn05394), EC 4.2.1.0
   9-methyl-3-hydroxy-decanoyl-ACP <-> H2O + 9-methyl-trans-dec-2-enoyl-ACP  (cytosol)
   Genes: peg_5729

143. 9-methyl-trans-dec-2-enoyl-ACP:NAD+ oxidoreductase (A-specific) (rxn05441), EC 1.3.1.0
   9-methyl-trans-dec-2-enoyl-ACP + H+ + NADH -> NAD + 9-methyl-decanoyl-ACP  (cytosol)
   Genes: peg_5512

144. 9-methyl-decanoyl-ACP:malonyl-[acyl-carrier-protein] C-acyltransferase (decarboxylating) (rxn05396), EC 2.3.1.0
   H+ + 9-methyl-decanoyl-ACP + Malonyl-acyl-carrierprotein- -> 11-methyl-3-oxo-dodecanoyl-ACP + ACP + CO2  (cytosol)
   Genes: peg_4656 or peg_2421 or peg_4652

145. 11-methyl-3-oxo-dodecanoyl-ACP:NADP+ oxidoreductase (rxn05397), EC 1.1.1.0
   NADPH + H+ + 11-methyl-3-oxo-dodecanoyl-ACP <-> 11-methyl-3-hydroxy-dodecanoyl-ACP + NADP  (cytosol)
   Genes: peg_4654

146. 11-methyl-3-hydroxy-dodecanoyl-ACP hydro-lyase (rxn05398), EC 4.2.1.0
   11-methyl-3-hydroxy-dodecanoyl-ACP <-> H2O + 11-methyl-trans-dodec-2-enoyl-ACP  (cytosol)
   Genes: peg_5729

147. 11-methyl-trans-dodec-2-enoyl-ACP:NAD+ oxidoreductase (A-specific) (rxn05442), EC 1.3.1.0
   11-methyl-trans-dodec-2-enoyl-ACP + H+ + NADH -> NAD + 11-methyl-dodecanoyl-ACP  (cytosol)
   Genes: peg_5512

148. 11-methyl-dodecanoyl-ACP:malonyl-[acyl-carrier-protein] C-acyltransferase (decarboxylating) (rxn05400), EC 2.3.1.0
   H+ + 11-methyl-dodecanoyl-ACP + Malonyl-acyl-carrierprotein- -> 13-methyl-3-oxo-tetra-decanoyl-ACP + ACP + CO2  (cytosol)
   Genes: peg_4656 or peg_2421 or peg_4652

149. 13-methyl-3-oxo-tetra-decanoyl-ACP:NADP+ oxidoreductase (rxn05401), EC 1.1.1.0
   13-methyl-3-oxo-tetra-decanoyl-ACP + NADPH + H+ <-> 13-methyl-3-hydroxy-tetra-decanoyl-ACP + NADP  (cytosol)
   Genes: peg_4654

150. 13-methyl-3-hydroxy-tetra-decanoyl-ACP hydro-lyase (rxn05402), EC 4.2.1.0
   13-methyl-3-hydroxy-tetra-decanoyl-ACP <-> H2O + 13-methyl-trans-tetra-dec-2-enoyl-ACP  (cytosol)
   Genes: peg_5729

151. 13-methyl-trans-tetra-dec-2-enoyl-ACP:NAD+ oxidoreductase (A-specific) (rxn05443), EC 1.3.1.0
   H+ + NADH + 13-methyl-trans-tetra-dec-2-enoyl-ACP -> NAD + 13-methyl-tetra-decanoyl-ACP  (cytosol)
   Genes: peg_5512

152. 13-methyl-tetra-decanoyl-ACP:malonyl-[acyl-carrier-protein] C-acyltransferase (decarboxylating) (rxn05404), EC 2.3.1.0
   H+ + 13-methyl-tetra-decanoyl-ACP + Malonyl-acyl-carrierprotein- -> 15-methyl-3-oxo-hexa-decanoyl-ACP + ACP + CO2  (cytosol)
   Genes: peg_4656 or peg_2421 or peg_4652

153. 15-methyl-3-oxo-hexa-decanoyl-ACP:NADP+ oxidoreductase (rxn05405), EC 1.1.1.0
   15-methyl-3-oxo-hexa-decanoyl-ACP + NADPH + H+ <-> 15-methyl-3-hydroxy-hexa-decanoyl-ACP + NADP  (cytosol)
   Genes: peg_4654

154. 15-methyl-3-hydroxy-hexa-decanoyl-ACP hydro-lyase (rxn05406), EC 4.2.1.0
   15-methyl-3-hydroxy-hexa-decanoyl-ACP <-> H2O + 15-methyl-trans-hexa-dec-2-enoyl-ACP  (cytosol)
   Genes: peg_5729

155. 15-methyl-trans-hexa-dec-2-enoyl-ACP:NAD+ oxidoreductase (A-specific) (rxn05444), EC 1.3.1.0
   15-methyl-trans-hexa-dec-2-enoyl-ACP + H+ + NADH -> 15-methyl-hexa-decanoyl-ACP + NAD  (cytosol)
   Genes: peg_5512

156. 4-methyl-3-oxo-hexanoyl-ACP:NADP+ oxidoreductase (rxn05360), EC 1.1.1.0
   NADPH + H+ + 4-methyl-3-oxo-hexanoyl-ACP <-> NADP + 4-methyl-3-hydroxy-hexanoyl-ACP  (cytosol)
   Genes: peg_4654

157. 4-methyl-3-hydroxy-hexanoyl-ACP hydro-lyase (rxn05361), EC 4.2.1.0
   4-methyl-3-hydroxy-hexanoyl-ACP <-> H2O + 4-methyl-trans-hex-2-enoyl-ACP  (cytosol)
   Genes: peg_5729

158. 4-methyl-trans-hex-2-enoyl-ACP:NAD+ oxidoreductase (A-specific) (rxn05433), EC 1.3.1.0
   4-methyl-trans-hex-2-enoyl-ACP + H+ + NADH -> NAD + 4-methyl-hexanoyl-ACP  (cytosol)
   Genes: peg_5512

159. 4-methyl-hexanoyl-ACP:malonyl-[acyl-carrier-protein] C-acyltransferase (decarboxylating) (rxn05363), EC 2.3.1.0
   H+ + 4-methyl-hexanoyl-ACP + Malonyl-acyl-carrierprotein- -> ACP + 6-methyl-3-oxo-octanoyl-ACP + CO2  (cytosol)
   Genes: peg_4656 or peg_2421 or peg_4652

160. 6-methyl-3-oxo-octanoyl-ACP:NADP+ oxidoreductase (rxn05364), EC 1.1.1.0
   NADPH + H+ + 6-methyl-3-oxo-octanoyl-ACP <-> 6-methyl-3-hydroxy-octanoyl-ACP + NADP  (cytosol)
   Genes: peg_4654

161. 6-methyl-3-hydroxy-octanoyl-ACP hydro-lyase (rxn05365), EC 4.2.1.0
   6-methyl-3-hydroxy-octanoyl-ACP <-> H2O + 6-methyl-trans-oct-2-enoyl-ACP  (cytosol)
   Genes: peg_5729

162. 6-methyl-trans-oct-2-enoyl-ACP:NAD+ oxidoreductase (A-specific) (rxn05434), EC 1.3.1.0
   6-methyl-trans-oct-2-enoyl-ACP + H+ + NADH -> NAD + 6-methyl-octanoyl-ACP  (cytosol)
   Genes: peg_5512

163. 6-methyl-octanoyl-ACP:malonyl-[acyl-carrier-protein] C-acyltransferase (decarboxylating) (rxn05367), EC 2.3.1.0
   H+ + Malonyl-acyl-carrierprotein- + 6-methyl-octanoyl-ACP -> 8-methyl-3-oxo-decanoyl-ACP + ACP + CO2  (cytosol)
   Genes: peg_4656 or peg_2421 or peg_4652

164. 8-methyl-3-oxo-decanoyl-ACP:NADP+ oxidoreductase (rxn05368), EC 1.1.1.0
   8-methyl-3-oxo-decanoyl-ACP + NADPH + H+ <-> NADP + 8-methyl-3-hydroxy-decanoyl-ACP  (cytosol)
   Genes: peg_4654

165. 8-methyl-3-hydroxy-decanoyl-ACP hydro-lyase (rxn05369), EC 4.2.1.0
   8-methyl-3-hydroxy-decanoyl-ACP <-> H2O + 8-methyl-trans-dec-2-enoyl-ACP  (cytosol)
   Genes: peg_5729

166. 8-methyl-trans-dec-2-enoyl-ACP:NAD+ oxidoreductase (A-specific) (rxn05435), EC 1.3.1.0
   8-methyl-trans-dec-2-enoyl-ACP + H+ + NADH -> 8-methyl-decanoyl-ACP + NAD  (cytosol)
   Genes: peg_5512

167. 8-methyl-decanoyl-ACP:malonyl-[acyl-carrier-protein] C-acyltransferase (decarboxylating) (rxn05371), EC 2.3.1.0
   H+ + 8-methyl-decanoyl-ACP + Malonyl-acyl-carrierprotein- -> 10-methyl-3-oxo-dodecanoyl-ACP + ACP + CO2  (cytosol)
   Genes: peg_4656 or peg_2421 or peg_4652

168. 10-methyl-3-oxo-dodecanoyl-ACP:NADP+ oxidoreductase (rxn05372), EC 1.1.1.0
   NADPH + H+ + 10-methyl-3-oxo-dodecanoyl-ACP <-> 10-methyl-3-hydroxy-dodecanoyl-ACP + NADP  (cytosol)
   Genes: peg_4654

169. 10-methyl-3-hydroxy-dodecanoyl-ACP hydro-lyase (rxn05373), EC 4.2.1.0
   10-methyl-3-hydroxy-dodecanoyl-ACP <-> H2O + 10-methyl-trans-dodec-2-enoyl-ACP  (cytosol)
   Genes: peg_5729

170. 10-methyl-trans-dodec-2-enoyl-ACP:NAD+ oxidoreductase (A-specific) (rxn05436), EC 1.3.1.0
   10-methyl-trans-dodec-2-enoyl-ACP + H+ + NADH -> NAD + 10-methyl-dodecanoyl-ACP  (cytosol)
   Genes: peg_5512

171. 10-methyl-dodecanoyl-ACP:malonyl-[acyl-carrier-protein] C-acyltransferase (decarboxylating) (rxn05375), EC 2.3.1.0
   H+ + 10-methyl-dodecanoyl-ACP + Malonyl-acyl-carrierprotein- -> 12-methyl-3-oxo-tetra-decanoyl-ACP + ACP + CO2  (cytosol)
   Genes: peg_4656 or peg_2421 or peg_4652

172. 12-methyl-3-oxo-tetra-decanoyl-ACP:NADP+ oxidoreductase (rxn05376), EC 1.1.1.0
   12-methyl-3-oxo-tetra-decanoyl-ACP + NADPH + H+ <-> NADP + 12-methyl-3-hydroxy-tetra-decanoyl-ACP  (cytosol)
   Genes: peg_4654

173. 12-methyl-3-hydroxy-tetra-decanoyl-ACP hydro-lyase (rxn05377), EC 4.2.1.0
   12-methyl-3-hydroxy-tetra-decanoyl-ACP <-> H2O + 12-methyl-trans-tetra-dec-2-enoyl-ACP  (cytosol)
   Genes: peg_5729

174. 12-methyl-trans-tetra-dec-2-enoyl-ACP:NAD+ oxidoreductase (A-specific) (rxn05437), EC 1.3.1.0
   H+ + NADH + 12-methyl-trans-tetra-dec-2-enoyl-ACP -> NAD + 12-methyl-tetra-decanoyl-ACP  (cytosol)
   Genes: peg_5512

175. 12-methyl-tetra-decanoyl-ACP:malonyl-[acyl-carrier-protein] C-acyltransferase (decarboxylating) (rxn05379), EC 2.3.1.0
   H+ + 12-methyl-tetra-decanoyl-ACP + Malonyl-acyl-carrierprotein- -> ACP + 14-methyl-3-oxo-hexa-decanoyl-ACP + CO2  (cytosol)
   Genes: peg_4656 or peg_2421 or peg_4652

176. 14-methyl-3-oxo-hexa-decanoyl-ACP:NADP+ oxidoreductase (rxn05380), EC 1.1.1.0
   NADPH + H+ + 14-methyl-3-oxo-hexa-decanoyl-ACP <-> 14-methyl-3-hydroxy-hexa-decanoyl-ACP + NADP  (cytosol)
   Genes: peg_4654

177. 14-methyl-3-hydroxy-hexa-decanoyl-ACP hydro-lyase (rxn05381), EC 4.2.1.0
   14-methyl-3-hydroxy-hexa-decanoyl-ACP <-> H2O + 14-methyl-trans-hexa-dec-2-enoyl-ACP  (cytosol)
   Genes: peg_5729

178. 14-methyl-trans-hexa-dec-2-enoyl-ACP:NAD+ oxidoreductase (A-specific) (rxn05438), EC 1.3.1.0
   H+ + NADH + 14-methyl-trans-hexa-dec-2-enoyl-ACP -> 14-methyl-hexa-decanoyl-ACP + NAD  (cytosol)
   Genes: peg_5512

179. palmitoyl-glycerol-3-phosphate O-acyltransferase (rxn10202), EC 2.3.1.15
   Palmitoyl-CoA + Glycerol-3-phosphate -> CoA + 1-hexadecanoyl-sn-glycerol 3-phosphate  (cytosol)
   Genes: peg_5698 and peg_4651

180. 1-hexadecanoyl-sn-glycerol 3-phosphate O-acyltransferase (n-C16:0) (rxn08086), EC 2.3.1.51
   1-hexadecanoyl-sn-glycerol 3-phosphate + Palmitoyl-ACP -> 1,2-dihexadecanoyl-sn-glycerol 3-phosphate + ACP  (cytosol)
   Genes: peg_1709 or peg_4485

181. CDP-diacylglycerol synthetase (n-C16:0) (rxn08309), EC 2.7.7.41
   1,2-dihexadecanoyl-sn-glycerol 3-phosphate + CTP <-> CDP-1,2-dihexadecanoylglycerol + PPi  (cytosol)
   Genes: peg_5723 or peg_4486

182. Phosphatidylserine syntase (n-C16:0) (rxn09208), EC 2.7.8.8
   CDP-1,2-dihexadecanoylglycerol + L-Serine -> H+ + phosphatidylserine dihexadecanoyl + CMP  (cytosol)
   Genes: peg_5273

183. Phosphatidylserine decarboxylase (n-C16:0) (rxn09200), EC 4.1.1.65
   2 H+ + phosphatidylserine dihexadecanoyl <-> phosphatidylethanolamine dihexadecanoyl + CO2  (cytosol)
   Genes: peg_5274

184. Phosphatidylglycerol synthase (n-C16:0) (rxn09111), EC 2.7.8.5
   CDP-1,2-dihexadecanoylglycerol + Glycerol-3-phosphate <-> Phosphatidylglycerophosphate dihexadecanoyl + CMP  (cytosol)
   Genes: peg_4676 or peg_4484

185. phosphatidylglycerol phosphate phosphatase (n-C16:0) (rxn09104), EC 3.1.3.27
   H2O + Phosphatidylglycerophosphate dihexadecanoyl -> H+ + Phosphate + Phosphatidylglycerol dihexadecanoyl  (cytosol)
   Genes: peg_3715

186. diacylglycerol kinase (n-C16:0) (rxn08297), EC 2.7.1.107
   ATP + 1,2-Diacyl-sn-glycerol dihexadecanoyl <-> 1,2-dihexadecanoyl-sn-glycerol 3-phosphate + ADP  (cytosol)
   Genes: peg_6433

187. palmitoyl-1-acylglycerol-3-phosphate O-acyltransferase (rxn10211), EC 2.3.1.51
   Palmitoyl-CoA + 1-hexadecanoyl-sn-glycerol 3-phosphate -> 1,2-dihexadecanoyl-sn-glycerol 3-phosphate + CoA  (cytosol)
   Genes: peg_1709 or peg_4485

188. Lysophospholipase L2 (2-acylglycerophosphotidate, n-C16:1) (rxn08821), EC 3.1.1.5
   H2O + 2-hexadec-9-enoyl-sn-glycerol 3-phosphate <-> hexadecenoate + H+ + Glycerol-3-phosphate  (cytosol)
   Genes: peg_2553

189. Lysophospholipase L2 (2-acylglycerophosphotidate, n-C16:0) (rxn08820), EC 3.1.1.5
   H2O + 2-hexadecanoyl-sn-glycerol 3-phosphate <-> H+ + Palmitate + Glycerol-3-phosphate  (cytosol)
   Genes: peg_2553

190. Lysophospholipase L2 (2-acylglycerophosphotidate, n-C18:1) (rxn08823), EC 3.1.1.5
   H2O + 2-octadec-11-enoyl-sn-glycerol 3-phosphate <-> octadecenoate + H+ + Glycerol-3-phosphate  (cytosol)
   Genes: peg_2553

191. Lysophospholipase L2 (2-acylglycerophosphotidate, n-C14:0) (rxn08818), EC 3.1.1.5
   H2O + 2-tetradecanoyl-sn-glycerol 3-phosphate <-> Myristic acid + H+ + Glycerol-3-phosphate  (cytosol)
   Genes: peg_2553

192. Lysophospholipase L2 (2-acylglycerophosphotidate, n-C12:0) (rxn08817), EC 3.1.1.5
   H2O + 2-dodecanoyl-sn-glycerol 3-phosphate <-> H+ + Glycerol-3-phosphate + ddca  (cytosol)
   Genes: peg_2553

193. Lysophospholipase L2 (2-acylglycerophosphotidate, n-C14:1) (rxn08819), EC 3.1.1.5
   H2O + 2-tetradec-7-enoyl-sn-glycerol 3-phosphate <-> H+ + tetradecenoate + Glycerol-3-phosphate  (cytosol)
   Genes: peg_2553

194. Lysophospholipase L1 (2-acylglycerophosphotidate, n-C18:0) (periplasm) (rxn08801), EC 3.1.1.5
   H2O + 1-octadecanoyl-sn-glycerol 3-phosphate <-> H+ + ocdca + Glycerol-3-phosphate  (cytosol)
   Genes: peg_2553

195. Lysophospholipase L1 (2-acylglycerophosphotidate, n-C16:1) (periplasm) (rxn08800), EC 3.1.1.5
   H2O + 1-hexadec-9-enoyl-sn-glycerol 3-phosphate <-> hexadecenoate + H+ + Glycerol-3-phosphate  (cytosol)
   Genes: peg_2553

196. Lysophospholipase L1 (2-acylglycerophosphotidate, n-C18:1) (periplasm) (rxn08802), EC 3.1.1.5
   H2O + 1-octadec-11-enoyl-sn-glycerol 3-phosphate <-> octadecenoate + H+ + Glycerol-3-phosphate  (cytosol)
   Genes: peg_2553

197. Phosphatidylglycerol synthase (n-C16:1) (rxn09112), EC 2.7.8.5
   CDP-1,2-dihexadec-9-enoylglycerol + Glycerol-3-phosphate <-> Phosphatidylglycerophosphate dihexadec-9-enoyl + CMP  (cytosol)
   Genes: peg_4676 or peg_4484

198. phosphatidylglycerol phosphate phosphatase (n-C16:1) (rxn09105), EC 3.1.3.27
   H2O + Phosphatidylglycerophosphate dihexadec-9-enoyl -> Phosphatidylglycerol dihexadec-9-enoyl + H+ + Phosphate  (cytosol)
   Genes: peg_3715

199. Phosphatidylglycerol synthase (n-C18:1) (rxn09114), EC 2.7.8.5
   CDP-1,2-dioctadec-11-enoylglycerol + Glycerol-3-phosphate <-> Phosphatidylglycerophosphate dioctadec-11-enoyl + CMP  (cytosol)
   Genes: peg_4676 or peg_4484

200. phosphatidylglycerol phosphate phosphatase (n-C18:1) (rxn09107), EC 3.1.3.27
   H2O + Phosphatidylglycerophosphate dioctadec-11-enoyl -> H+ + Phosphate + Phosphatidylglycerol dioctadec-11-enoyl  (cytosol)
   Genes: peg_3715

201. Phosphatidylglycerol synthase (n-C12:0) (rxn09108), EC 2.7.8.5
   CDP-1,2-didodecanoylglycerol + Glycerol-3-phosphate <-> Phosphatidylglycerophosphate didodecanoyl + CMP  (cytosol)
   Genes: peg_4676 or peg_4484

202. phosphatidylglycerol phosphate phosphatase (n-C14:0) (rxn09101), EC 3.1.3.27
   H2O + Phosphatidylglycerophosphate didodecanoyl -> H+ + Phosphate + Phosphatidylglycerol didodecanoyl  (cytosol)
   Genes: peg_3715

203. Phosphatidylglycerol synthase (n-C14:1) (rxn09110), EC 2.7.8.5
   CDP-1,2-ditetradec-7-enoylglycerol + Glycerol-3-phosphate <-> Phosphatidylglycerophosphate ditetradec-7-enoyl + CMP  (cytosol)
   Genes: peg_4676 or peg_4484

204. phosphatidylglycerol phosphate phosphatase (n-C14:1) (rxn09103), EC 3.1.3.27
   H2O + Phosphatidylglycerophosphate ditetradec-7-enoyl -> Phosphatidylglycerol ditetradec-7-enoyl + H+ + Phosphate  (cytosol)
   Genes: peg_3715

205. glycerol-3-phosphate dehydrogenase (menaquinone-8) (rxn08557), EC 1.1.99.5
   Menaquinone 8 + Glycerol-3-phosphate -> Menaquinol 8 + Glycerone-phosphate  (cytosol)
   Genes: peg_5474

206. fumarate reductase (rxn08527), EC 1.3.99.1
   Menaquinol 8 + Fumarate <-> Succinate + Menaquinone 8  (cytosol)
   Genes: peg_5346 or peg_5343 or peg_5345 or peg_5344 or peg_6792 or peg_858

207. fumarate reductase (rxn08528), EC 1.3.99.1
   2-Demethylmenaquinol 8 + Fumarate <-> 2-Demethylmenaquinone 8 + Succinate  (cytosol)
   Genes: peg_5346 or peg_5343 or peg_5345 or peg_5344 or peg_6792 or peg_858

208. NADH dehydrogenase (demethylmenaquinone-8 & 0 protons) (rxn08976), EC 1.6.5.2, 1.6.5.3
   2-Demethylmenaquinone 8 + H+ + NADH -> 2-Demethylmenaquinol 8 + NAD  (cytosol)
   Genes: peg_101 or peg_1301

209. Glycolate oxidase (rxn08657)
   2-Demethylmenaquinone 8 + Glycolate -> 2-Demethylmenaquinol 8 + Glyoxalate  (cytosol)
   Genes: peg_4599 and peg_4600 and peg_4601

210. aldehyde dehydrogenase (glyoxylate, NAD) (rxn05734)
   H2O + NAD + Glyoxalate <-> Oxalate + 2 H+ + NADH  (cytosol)
   Genes: peg_2828 or peg_3985 or peg_1079 or peg_4738 or peg_5050

211. Glycolate oxidase (rxn08655)
   Ubiquinone-8 + Glycolate <-> Glyoxalate + Ubiquinol-8  (cytosol)
   Genes: peg_4599 and peg_4600 and peg_4601

212. S-adenosylmethione:2-demethylmenaquinone methyltransferase (rxn10094)
   2-Demethylmenaquinone 8 + S-Adenosyl-L-methionine -> H+ + Menaquinone 8 + S-Adenosyl-homocysteine  (cytosol)
   Genes: peg_3993 or peg_2384

213. S-adenosyl-L-methionine:cobalt-factor-II C20-methyltransferase (rxn04046), EC 2.1.1.151
   Cobalt-precorrin 2 + S-Adenosyl-L-methionine <-> Cobalt-precorrin 3 + H+ + S-Adenosyl-homocysteine  (cytosol)
   Genes: peg_284

214. Methyltransferase (rxn11944), EC 2.1.1.-
   H+ + S-Adenosyl-homocysteine + 5-Methyltetrahydropteroyltri-L-glutamate <-> Tetrahydropteroyltri-L-glutamate + S-Adenosyl-L-methionine  (cytosol)
   Genes: peg_2308

215. Biotin synthase (rxn08180), EC 2.8.1.6
   S + S-Adenosyl-L-methionine + Dethiobiotin -> H+ + 5'-Deoxyadenosine + BIOT + L-Methionine  (cytosol)
   Genes: peg_948

216. Protein synthesis (B. subtilis) (rxn05296)
   0.5807 L-Valine + 0.4928 L-Glutamate + 0.1546 L-Histidine + 0.3653 L-Arginine + 0.3329 L-Phenylalanine + 0.3041 L-Proline + 0.7723 Glycine + 0.1073 L-Cysteine + 0.2145 L-Methionine + 0.3526 L-Threonine + 0.5051 L-Alanine + 0.1028 L-Tryptophan + 0.6555 L-Leucine + 0.2801 L-Aspartate + 0.2097 L-Tyrosine + 0.6114 L-Lysine + 0.4091 L-Serine + 0.4928 L-Glutamine + 0.2801 L-Asparagine + 0.5107 L-Isoleucine <-> Protein  (cytosol)
   Genes: peg_4114 or peg_4115 or peg_4117 or peg_6256 or peg_6531 or peg_40 or peg_4155 or peg_6530 or peg_2377 or peg_4112 or peg_6214 or peg_4113 or peg_6532 or peg_6252 or peg_6493 or peg_6253 or peg_1118 or peg_5718 or peg_1117 or peg_1116 or peg_6528 or peg_6527 or peg_3735 or peg_1757 or peg_6529 or peg_3333 or peg_1395 or peg_6248 or peg_6526 or peg_6525 or peg_6247 or peg_6246 or peg_6120 or peg_933 or peg_5191 or peg_457 or peg_5193 or peg_5190 or peg_5703 or peg_3763 or peg_4336 or peg_5189 or peg_6751 or peg_4650 or peg_3760 or peg_1188 or peg_5267 or peg_7004 or peg_6279 or peg_5185 or peg_5184 or peg_5186 or peg_5181 or peg_5180 or peg_5183 or peg_5182 or peg_3759 or peg_2349 or peg_2348 or peg_1335 or peg_4327 or peg_1373 or peg_353 or peg_3675 or peg_4326 or peg_1334 or peg_3670 or peg_5178 or peg_1333 or peg_5177 or peg_2542 or peg_5179 or peg_5174 or peg_5176 or peg_5175 or peg_2810 or peg_2539 or peg_3669 or peg_1801 or peg_2813

217. aminopeptidase (rxn12636)
   H2O + H+ + met-L-ala-L <-> L-Methionine + L-Alanine  (cytosol)
   Genes: peg_3245 or peg_2598 or peg_5717 or peg_4295 or peg_4680

218. aminopeptidase (rxn12640)
   H2O + ala-L-glu-L <-> L-Glutamate + L-Alanine  (cytosol)
   Genes: peg_3245 or peg_2598 or peg_5717 or peg_4295 or peg_4680

219. 4-Hydroxy-L-glutamate:2-oxoglutarate aminotransferase (rxn02339), EC 2.6.1.23
   4-Hydroxy-L-glutamate + 2-Oxoglutarate <-> L-Glutamate + 4-Hydroxy-2-oxoglutarate  (cytosol)
   Genes: peg_4752 or peg_5238 or peg_3023 or peg_2080 or peg_7196

220. (5-Glutamyl)-peptide:amino-acid 5-glutamyltransferase (rxn02792), EC 2.3.2.2
   L-3-Cyanoalanine + L-Glutamate + H+ -> H2O + CO2 + gamma-Glutamyl-3-aminopropiononitrile  (cytosol)
   Genes: peg_2440 or peg_3215 or peg_5470 or peg_2975 or peg_4072

221. Hydrogenobyrinate  <=> Hydrogenobyrinate a,c diamide (rxn11544)
   H2O + Hydrogenobyrinate + 2 L-Glutamine + 2 ATP <-> 2 L-Glutamate + 2 ADP + PPi + Hydrogenobyrinate diamide  (cytosol)
   Genes: peg_273

222. 10-Formyltetrahydrofolate:L-glutamate ligase (ADP-forming) (rxn01210), EC 6.3.2.12, 6.3.2.17
   L-Glutamate + 10-Formyltetrahydrofolate + ATP -> H+ + Phosphate + ADP + 10-Formyl-THF-L-glutamate  (cytosol)
   Genes: peg_1840

223. aminopeptidase (rxn12634)
   H2O + gly-glu-L <-> L-Glutamate + Glycine  (cytosol)
   Genes: peg_3245 or peg_2598 or peg_5717 or peg_4295 or peg_4680

224. Gly-Leu aminopeptidase (rxn12845), EC 3.4.11.2
   H2O + Gly-Leu <-> L-Leucine + Glycine  (cytosol)
   Genes: peg_3245 or peg_2598 or peg_5717 or peg_4295 or peg_4680

225. Gly-Phe aminopeptidase (rxn12846), EC 3.4.11.2
   H2O + Gly-Phe <-> L-Phenylalanine + Glycine  (cytosol)
   Genes: peg_3245 or peg_2598 or peg_5717 or peg_4295 or peg_4680

226. Gly-Try aminopeptidase (rxn12847), EC 3.4.11.2
   H2O + Gly-Tyr <-> L-Tyrosine + Glycine  (cytosol)
   Genes: peg_3245 or peg_2598 or peg_5717 or peg_4295 or peg_4680

227. Gly-Cys aminopeptidase (rxn12844), EC 3.4.11.2
   H2O + Gly-Cys <-> Glycine + L-Cysteine  (cytosol)
   Genes: peg_3245 or peg_2598 or peg_5717 or peg_4295 or peg_4680

228. aldehyde dehydrogenase (aminoacetaldehyde, NAD) (rxn05735)
   H2O + NAD + Aminoacetaldehyde <-> 2 H+ + NADH + Glycine  (cytosol)
   Genes: peg_2828 or peg_3985 or peg_1079 or peg_4738 or peg_5050

229. aminopeptidase (rxn12641), EC 3.4.13.18
   H2O + L-alanylglycine <-> Glycine + L-Alanine  (cytosol)
   Genes: peg_3245 or peg_2598 or peg_5717 or peg_4295 or peg_4680

230. aminopeptidase (rxn12645)
   H2O + gly-asn-L <-> Glycine + L-Asparagine  (cytosol)
   Genes: peg_3245 or peg_2598 or peg_5717 or peg_4295 or peg_4680

231. aminopeptidase (rxn12646), EC 3.4.13.18
   H2O + Gly-Gln <-> Glycine + L-Glutamine  (cytosol)
   Genes: peg_3245 or peg_2598 or peg_5717 or peg_4295 or peg_4680

232. aminopeptidase (rxn12637), EC 3.4.13.18
   H2O + gly-asp-L <-> L-Aspartate + Glycine  (cytosol)
   Genes: peg_3245 or peg_2598 or peg_5717 or peg_4295 or peg_4680

233. aminopeptidase (rxn12635), EC 3.4.13.18
   H2O + Gly-Met <-> Glycine + L-Methionine  (cytosol)
   Genes: peg_3245 or peg_2598 or peg_5717 or peg_4295 or peg_4680

234. aminopeptidase (rxn12633), EC 3.4.13.18
   H2O + ala-L-asp-L <-> L-Aspartate + L-Alanine  (cytosol)
   Genes: peg_3245 or peg_2598 or peg_5717 or peg_4295 or peg_4680

235. aminopeptidase (rxn12642), EC 3.4.13.18
   H2O + Ala-His <-> L-Histidine + L-Alanine  (cytosol)
   Genes: peg_3245 or peg_2598 or peg_5717 or peg_4295 or peg_4680

236. aminopeptidase (rxn12643), EC 3.4.13.18
   H2O + Ala-Leu <-> L-Leucine + L-Alanine  (cytosol)
   Genes: peg_3245 or peg_2598 or peg_5717 or peg_4295 or peg_4680

237. aminopeptidase (rxn12644)
   H2O + ala-L-Thr-L <-> L-Threonine + L-Alanine  (cytosol)
   Genes: peg_3245 or peg_2598 or peg_5717 or peg_4295 or peg_4680

238. N-Acetylmuramoyl-Ala amidohydrolase (rxn02875), EC 3.5.1.28
   H2O + N-Acetylmuramoyl-Ala <-> N-Acetyl-D-muramoate + L-Alanine  (cytosol)
   Genes: peg_3136

239. aminopeptidase (rxn12639), EC 3.4.13.18
   H2O + Ala-Gln <-> L-Glutamine + L-Alanine  (cytosol)
   Genes: peg_3245 or peg_2598 or peg_5717 or peg_4295 or peg_4680

240. thiazole phosphate synthesis (rxn09310)
   L-Tyrosine + L-Cysteine + ATP + 1-deoxy-D-xylulose5-phosphate -> H2O + 4-Methyl-5--2-phosphoethyl-thiazole + AMP + PPi + CO2 + L-Alanine + 4-Hydroxy-benzylalcohol  (cytosol)
   Genes: peg_154 or peg_5228 or peg_5227 or peg_3341

241. cysteine synthase (Thiosulfate) (rxn05733), EC 2.5.1.47, 2.5.1.49
   trdrd + O-Acetyl-L-serine + H2S2O3 <-> Sulfite + Acetate + L-Cysteine + trdox  (cytosol)
   Genes: GAP

242. Citrate oxaloacetate-lyase ((pro-3S)-CH2COO- -->acetate) (rxn00265), EC 4.1.3.6
   Citrate <-> Oxaloacetate + Acetate  (cytosol)
   Genes: peg_5349 or peg_7128

243. L-phenylalanine,tetrahydrobiopterin:oxygen (rxn04989), EC 1.14.16.1
   L-Phenylalanine + Tetrahydrobiopterin + O2 -> L-Tyrosine + 4a-Hydroxytetrahydrobiopterin  (cytosol)
   Genes: peg_3940

244. 4a-hydroxytetrahydrobiopterin hydro-lyase (rxn03236), EC 4.2.1.96
   4a-Hydroxytetrahydrobiopterin <-> H2O + Dihydrobiopterin  (cytosol)
   Genes: peg_3941

245. NADH dehydrogenase (menaquinone-8 & 0 protons) (rxn08971), EC 1.6.5.3
   H+ + Menaquinone 8 + NADH -> Menaquinol 8 + NAD  (cytosol)
   Genes: peg_101 or peg_1301

246. dihydroorotic acid (menaquinone-8) (rxn08336), EC 1.3.3.1
   Menaquinone 8 + S-Dihydroorotate -> Orotate + Menaquinol 8  (cytosol)
   Genes: peg_4760

247. Glycolate oxidase (rxn08656)
   Menaquinone 8 + Glycolate -> Menaquinol 8 + Glyoxalate  (cytosol)
   Genes: peg_4599 and peg_4600 and peg_4601

248. glycerol-3-phosphate acyltransferase (C18:0) (rxn08551), EC 2.3.1.15
   Octadecanoyl-ACP + Glycerol-3-phosphate -> 1-octadecanoyl-sn-glycerol 3-phosphate + ACP  (cytosol)
   Genes: peg_5698 and peg_4651

249. 1-octadecanoyl-sn-glycerol 3-phosphate O-acyltransferase (n-C18:0) (rxn08088), EC 2.3.1.51
   1-octadecanoyl-sn-glycerol 3-phosphate + Octadecanoyl-ACP -> 1,2-dioctadecanoyl-sn-glycerol 3-phosphate + ACP  (cytosol)
   Genes: peg_1709 or peg_4485

250. glycerol-3-phosphate acyltransferase (C16:1) (rxn08550), EC 2.3.1.15
   Hexadecenoyl-ACP + Glycerol-3-phosphate -> 1-hexadec-9-enoyl-sn-glycerol 3-phosphate + ACP  (cytosol)
   Genes: peg_5698 and peg_4651

251. 1-hexadec-7-enoyl-sn-glycerol 3-phosphate O-acyltransferase (n-C16:1) (rxn08087), EC 2.3.1.51
   1-hexadec-9-enoyl-sn-glycerol 3-phosphate + Hexadecenoyl-ACP -> ACP + 1,2-dihexadec-9-enoyl-sn-glycerol 3-phosphate  (cytosol)
   Genes: peg_1709 or peg_4485

252. CDP-diacylglycerol synthetase (n-C16:1) (rxn08310), EC 2.7.7.41
   CTP + 1,2-dihexadec-9-enoyl-sn-glycerol 3-phosphate <-> CDP-1,2-dihexadec-9-enoylglycerol + PPi  (cytosol)
   Genes: peg_5723 or peg_4486

253. Phosphatidylserine syntase (n-C16:1) (rxn09209), EC 2.7.8.8
   CDP-1,2-dihexadec-9-enoylglycerol + L-Serine -> H+ + phosphatidylserine dihexadec-9-enoyl + CMP  (cytosol)
   Genes: peg_5273

254. Phosphatidylserine decarboxylase (n-C16:1) (rxn09201), EC 4.1.1.65
   2 H+ + phosphatidylserine dihexadec-9-enoyl <-> phosphatidylethanolamine dihexadec-9enoyl + CO2  (cytosol)
   Genes: peg_5274

255. diacylglycerol kinase (n-C16:1) (rxn08298), EC 2.7.1.107
   1,2-Diacyl-sn-glycerol dihexadec-9-enoyl + ATP <-> ADP + 1,2-dihexadec-9-enoyl-sn-glycerol 3-phosphate  (cytosol)
   Genes: peg_6433

256. glycerol-3-phosphate acyltransferase (C18:1) (rxn08552), EC 2.3.1.15
   Octadecenoyl-ACP + Glycerol-3-phosphate -> ACP + 1-octadec-11-enoyl-sn-glycerol 3-phosphate  (cytosol)
   Genes: peg_5698 and peg_4651

257. 1-octadec-7-enoyl-sn-glycerol 3-phosphate O-acyltransferase (n-C18:1) (rxn08089), EC 2.3.1.51
   Octadecenoyl-ACP + 1-octadec-11-enoyl-sn-glycerol 3-phosphate -> ACP + 1,2-dioctadec-11-enoyl-sn-glycerol 3-phosphate  (cytosol)
   Genes: peg_1709 or peg_4485

258. CDP-diacylglycerol synthetase (n-C18:1) (rxn08312), EC 2.7.7.41
   CTP + 1,2-dioctadec-11-enoyl-sn-glycerol 3-phosphate <-> PPi + CDP-1,2-dioctadec-11-enoylglycerol  (cytosol)
   Genes: peg_5723 or peg_4486